Pyruvate metabolism in an organism or community that the file does not name
Subsystem of iETEC_1333 (pascalaldo/bigg_models_data), a genome-scale metabolic model of an organism or community that the file does not name. It holds 12 reactions and 30 genes.
The model file names no subsystems; reactions are grouped by the subsystem or pathway that their identifiers have in BiGG, VMH, KEGG or MetaCyc, so a group may be only a fragment of its pathway.

- Acetate + ATP <-> Acetyl phosphate + ADP in the cytosol. acetate kinase (EC 2.7.2.1, 2.7.2.15), encoded by ETEC_3383 or ETEC_2431 or ETEC_1882.
- Acetyl-CoA + Phosphate <-> Acetyl phosphate + CoA in the cytosol. phosphotransacetylase (EC 2.3.1.8), encoded by ETEC_2432 or ETEC_2562.
- Acetate + ATP + CoA -> Acetyl-CoA + AMP + Diphosphate in the cytosol. acetyl-CoA synthetase (EC 6.2.1.1), encoded by ETEC_4379.
- Acetaldehyde + CoA + NAD+ <-> Acetyl-CoA + H+ + NADH in the cytosol. acetaldehyde dehydrogenase (acetylating) (EC 1.2.1.10), encoded by ETEC_0407 or ETEC_1343.
- CoA + 2 flavodoxin semi oxidized + Pyruvate <-> Acetyl-CoA + CO2 + 2 Flavodoxin reduced + H+ in the cytosol. pyruvate synthase, encoded by (ETEC_0701 and ETEC_1452) or (ETEC_3088 and ETEC_1452).
- Ethanol + NAD+ <-> Acetaldehyde + H+ + NADH in the cytosol. alcohol dehydrogenase (ethanol) (EC 1.1.1.1, 1.1.1.71), encoded by ETEC_1548 or ETEC_1343 or ETEC_0412.
- D-Lactate + NAD+ <-> H+ + NADH + Pyruvate in the cytosol. D-lactate dehydrogenase (EC 1.1.1.28), encoded by ETEC_2269 or ETEC_1455.
- CoA + Pyruvate -> Acetyl-CoA + Formate in the cytosol. pyruvate formate lyase (EC 2.3.1.54), encoded by (ETEC_0970 and ETEC_0971) or (ETEC_0970 and ETEC_3382) or (ETEC_4219 and ETEC_4220) or ((ETEC_0970 and ETEC_0971) and ETEC_2792).
- Formate + H+ -> CO2 + H2 in the cytosol. Formate-hydrogen lyase, encoded by ETEC_4389 and ETEC_2910 and ETEC_2911 and ETEC_2592 and ETEC_2913 and ETEC_2914 and ETEC_2915. Closed in the default model.
- CoA + flavodoxin-oxidized + H+ + Pyruvate -> Acetyl-CoA + CO2 + flavodoxin-reduced in the cytosol. Pyruvate flavodoxin oxidoreductase (EC 1.2.7.-, 1.2.7.1), encoded by (ETEC_0701 and ETEC_1452) or (ETEC_3088 and ETEC_1452).
- FAD + L-Malate -> FADH2 + Oxaloacetate in the cytosol. (S)-Malate:(acceptor) oxidoreductase (EC 1.1.5.4), encoded by ETEC_2344.
- H+ + Oxaloacetate -> CO2 + Pyruvate in the cytosol. oxaloacetate decarboxylase (EC 1.1.1.38, 1.1.1.40, 4.1.1.3), encoded by ETEC_1883.

Genes: ETEC_0407, ETEC_1343, ETEC_3383, ETEC_2431, ETEC_1882, ETEC_4379, ETEC_1548, ETEC_0412, ETEC_4389, ETEC_2910, ETEC_2911, ETEC_2592, ETEC_2913, ETEC_2914, ETEC_2915, ETEC_2269, ETEC_1455, ETEC_1883, ETEC_0970, ETEC_0971, ETEC_3382, ETEC_4219, ETEC_4220, ETEC_2792, ETEC_0701, ETEC_1452, ETEC_3088, ETEC_2432, ETEC_2562, ETEC_2344